Reactions with no subsystem in Saccharomyces cerevisiae S288C (part 24 of 128)
Subsystem of modelSCE_Humantransferin (edkerk/pcSecYeastSpecies), a genome-scale metabolic model of Saccharomyces cerevisiae S288C. It holds 21260 reactions and 874 genes.

- YBR004C_misfolding -> YBR004C_subunit in the cytoplasm. YBR004C_degradation_misfolding_c, no gene assigned.
- 535 H2O + 535 ATP + YBR004C_subunit -> 535 H+ + 535 phosphate + 10 L-glutamate + 4 L-methionine + 22 L-alanine + 14 L-glutamine + 535 ADP + 9 L-aspartate + 12 L-glycine + 13 L-arginine + 20 L-asparagine + 43 L-serine + 8 L-cysteine + 5 L-histidine + 38 L-isoleucine + 19 L-proline + 19 L-threonine + 14 L-tryptophan + 25 L-tyrosine + 51 L-leucine + 25 L-lysine + 42 L-phenylalanine + 20 L-valine in the cytoplasm. r_YBR004C_subunit_degradation, no gene assigned.
- 2 GDP-alpha-D-mannose + YBR004C_GPI_G6_M8 -> 2 GDP + YBR004C_GPI_G6_M8_GNG_G1 in the Golgi. YBR004C GPI G6 M8 GLNG Golgi N linked glycosylation I sec Och1p complex, no gene assigned.
- 18 GDP-alpha-D-mannose + YBR004C_GPI_G6_M8_GNG_G1 -> 18 GDP + YBR004C_GPI_G6_M8_GNG_G2 in the Golgi. YBR004C GPI G6 M8 GLNG Golgi N linked glycosylation II sec MPOLI complex, no gene assigned.
- 60 GDP-alpha-D-mannose + YBR004C_GPI_G6_M8_GNG_G2 -> 60 GDP + YBR004C_GPI_G6_M8_GNG_G3 in the Golgi. YBR004C GPI G6 M8 GLNG Golgi N linked glycosylation III sec MPoLII complex, no gene assigned.
- 2 GDP-alpha-D-mannose + YBR004C_GPI_G6_M8_GNG_G3 -> 2 GDP + YBR004C_GPI_G6_M8_GNG_G4 in the Golgi. YBR004C GPI G6 M8 GLNG Golgi N linked glycosylation II sec Mnn1p Mnn2p Mnn5p complex, no gene assigned.
- YBR004C_GPI_G6_M8_GNG_G4 -> YBR004C_GPI_G6_M8_GNG_G4_mature in the Golgi. YBR004C_GPI_G6_M8_GNG_G4 Mature, no gene assigned.
- 16 H2O + 16 ATP + YBR021W -> 16 H+ + 16 phosphate + 16 ADP + YBR021W_misf in the endoplasmic reticulum. YBR021W ERAD misfold sec Kar2p complex, no gene assigned.
- YBR021W_misf -> YBR021W_misf_G1 in the endoplasmic reticulum. YBR021W_ERAD2B, no gene assigned.
- YBR021W_misf_G1 -> YBR021W_misf_G2 in the endoplasmic reticulum. YBR021W_ER no real function3, no gene assigned.
- YBR021W_misf_G2 -> YBR021W_misf_G3 in the endoplasmic reticulum. YBR021W_ER no real function4, no gene assigned.
- YBR021W_misf_G3 -> YBR021W_misf_G4 in the endoplasmic reticulum. YBR021W_GPImisfoldII, no gene assigned.
- YBR021W_misf_G4 -> YBR021W_misf_G5 in the endoplasmic reticulum. YBR021W_Survaliancecplx formation of misfoled protein_Yos9p_Hrd3p_Hrd1p_Usa1p_Der1p, no gene assigned.
- YBR021W_misf -> YBR021W_misf2 in the endoplasmic reticulum. YBR021W_cycle_accumulation, no gene assigned.
- 160 H2O + 160 ATP + YBR021W_misf2 -> 160 H+ + 160 phosphate + 160 ADP + YBR021W_misfolding_acc in the endoplasmic reticulum. YBR021W cycle accumulation sec acc kar2p complex, no gene assigned.
- YBR021W_misf_G6 -> YBR021W_misfolding in the cytoplasm. YBR021W ERAD sec Dsk2p Rad23p Uba1p complex, no gene assigned.
- YBR021W_misfolding -> YBR021W_subunit in the cytoplasm. YBR021W_degradation_misfolding_c, no gene assigned.
- 822 H2O + 822 ATP + YBR021W_subunit -> 822 H+ + 822 phosphate + 24 L-glutamate + 16 L-methionine + 51 L-alanine + 15 L-glutamine + 822 ADP + 22 L-aspartate + 37 L-glycine + 21 L-arginine + 29 L-asparagine + 64 L-serine + 16 L-cysteine + 11 L-histidine + 46 L-isoleucine + 26 L-proline + 25 L-threonine + 22 L-tryptophan + 33 L-tyrosine + 54 L-leucine + 29 L-lysine + 49 L-phenylalanine + 44 L-valine in the cytoplasm. r_YBR021W_subunit_degradation, no gene assigned.
- H2O + GTP + YBR021W -> H+ + phosphate + GDP + YBR021W_COP_coated in the endoplasmic reticulum. YBR021W_COPII_TransM_ERGL1B_sec_Sec12p_Sar1p_Sec23p_Sec24p_Bet1p_Bos1p_complex Pre budding complex forming for soluble proteins, no gene assigned.
- YBR021W -> YBR021W_mature in the Golgi. YBR021W Mature, no gene assigned.
- 29 H2O + 29 ATP + YBR023C -> 29 H+ + 29 phosphate + 29 ADP + YBR023C_misf in the endoplasmic reticulum. YBR023C ERAD misfold sec Kar2p complex, no gene assigned.
- YBR023C_misf -> YBR023C_misf_G1 in the endoplasmic reticulum. YBR023C_ERAD2B, no gene assigned.
- YBR023C_misf_G1 -> YBR023C_misf_G2 in the endoplasmic reticulum. YBR023C_ER no real function3, no gene assigned.
- YBR023C_misf_G2 -> YBR023C_misf_G3 in the endoplasmic reticulum. YBR023C_ER no real function4, no gene assigned.
- YBR023C_misf_G3 -> YBR023C_misf_G4 in the endoplasmic reticulum. YBR023C_GPImisfoldII, no gene assigned.
- YBR023C_misf_G4 -> YBR023C_misf_G5 in the endoplasmic reticulum. YBR023C_Survaliancecplx formation of misfoled protein_Yos9p_Hrd3p_Hrd1p_Usa1p_Der1p, no gene assigned.
- YBR023C_misf -> YBR023C_misf2 in the endoplasmic reticulum. YBR023C_cycle_accumulation, no gene assigned.
- 290 H2O + 290 ATP + YBR023C_misf2 -> 290 H+ + 290 phosphate + 290 ADP + YBR023C_misfolding_acc in the endoplasmic reticulum. YBR023C cycle accumulation sec acc kar2p complex, no gene assigned.
- YBR023C_misf_G6 -> YBR023C_misfolding in the cytoplasm. YBR023C ERAD sec Dsk2p Rad23p Uba1p complex, no gene assigned.
- YBR023C_misfolding -> YBR023C_subunit in the cytoplasm. YBR023C_degradation_misfolding_c, no gene assigned.
- 1514 H2O + 1514 ATP + YBR023C_subunit -> 1514 H+ + 1514 phosphate + 54 L-glutamate + 31 L-methionine + 59 L-alanine + 35 L-glutamine + 1514 ADP + 84 L-aspartate + 62 L-glycine + 46 L-arginine + 59 L-asparagine + 105 L-serine + 22 L-cysteine + 23 L-histidine + 73 L-isoleucine + 55 L-proline + 73 L-threonine + 23 L-tryptophan + 41 L-tyrosine + 102 L-leucine + 83 L-lysine + 56 L-phenylalanine + 80 L-valine in the cytoplasm. r_YBR023C_subunit_degradation, no gene assigned.
- H2O + GTP + YBR023C -> H+ + phosphate + GDP + YBR023C_COP_coated in the endoplasmic reticulum. YBR023C_COPII_TransM_ERGL1B_sec_Sec12p_Sar1p_Sec23p_Sec24p_Bet1p_Bos1p_complex Pre budding complex forming for soluble proteins, no gene assigned.
- YBR023C -> YBR023C_mature in the Golgi. YBR023C Mature, no gene assigned.
- YBR026C_peptide -> YBR026C_folding in the mitochondrion. YBR026C folding into m, no gene assigned.
- YBR026C_folding -> YBR026C_misfolding in the mitochondrion. YBR026C Misfolding, no gene assigned.
- YBR026C_misfolding -> YBR026C_subunit in the mitochondrion. YBR026C Misfolding, no gene assigned.
- 11 H2O + 11 ATP + YBR029C -> 11 H+ + 11 phosphate + 11 ADP + YBR029C_misf in the endoplasmic reticulum. YBR029C ERAD misfold sec Kar2p complex, no gene assigned.
- YBR029C_misf -> YBR029C_misf_G1 in the endoplasmic reticulum. YBR029C_ERAD2B, no gene assigned.
- YBR029C_misf_G1 -> YBR029C_misf_G2 in the endoplasmic reticulum. YBR029C_ER no real function3, no gene assigned.
- YBR029C_misf_G2 -> YBR029C_misf_G3 in the endoplasmic reticulum. YBR029C_ER no real function4, no gene assigned.
- YBR029C_misf_G3 -> YBR029C_misf_G4 in the endoplasmic reticulum. YBR029C_GPImisfoldII, no gene assigned.
- YBR029C_misf_G4 -> YBR029C_misf_G5 in the endoplasmic reticulum. YBR029C sec Cue1p Ubc6p Ubc7p Hrd1p Hrd3p Der1p complex, no gene assigned.
- YBR029C_misf_G4 -> YBR029C_misf_G5 in the endoplasmic reticulum. YBR029C_ERADM2_sec_Cue1p_Ubc6p_Ubc7p_Doa10p_complex, no gene assigned.
- YBR029C_misf -> YBR029C_misf2 in the endoplasmic reticulum. YBR029C_cycle_accumulation, no gene assigned.
- 110 H2O + 110 ATP + YBR029C_misf2 -> 110 H+ + 110 phosphate + 110 ADP + YBR029C_misfolding_acc in the endoplasmic reticulum. YBR029C cycle accumulation sec acc kar2p complex, no gene assigned.
- YBR029C_misf_G6 -> YBR029C_misfolding in the cytoplasm. YBR029C ERAD sec Dsk2p Rad23p Uba1p complex, no gene assigned.
- YBR029C_misfolding -> YBR029C_subunit in the cytoplasm. YBR029C_degradation_misfolding_c, no gene assigned.
- 594 H2O + 594 ATP + YBR029C_subunit -> 594 H+ + 594 phosphate + 19 L-glutamate + 8 L-methionine + 24 L-alanine + 9 L-glutamine + 594 ADP + 15 L-aspartate + 24 L-glycine + 10 L-arginine + 20 L-asparagine + 30 L-serine + 12 L-cysteine + 12 L-histidine + 40 L-isoleucine + 16 L-proline + 38 L-threonine + 5 L-tryptophan + 15 L-tyrosine + 54 L-leucine + 33 L-lysine + 45 L-phenylalanine + 29 L-valine in the cytoplasm. r_YBR029C_subunit_degradation, no gene assigned.
- H2O + GTP + YBR029C -> H+ + phosphate + GDP + YBR029C_COP_coated in the endoplasmic reticulum. YBR029C_COPII_TransM_ERGL1B_sec_Sec12p_Sar1p_Sec23p_Sec24p_Bet1p_Bos1p_complex Pre budding complex forming for soluble proteins, no gene assigned.
- YBR029C -> YBR029C_mature in the Golgi. YBR029C Mature, no gene assigned.
- YBR029C_mature -> YBR029C_folding in the endoplasmic reticulum. YBR029C_mature_GLER3_final demand, no gene assigned.
- YBR034C_peptide -> YBR034C_folding in the nucleus. YBR034C folding into n, no gene assigned.
- YBR034C_folding -> YBR034C_misfolding in the nucleus. YBR034C Misfolding, no gene assigned.
- YBR034C_misfolding -> YBR034C_subunit in the nucleus. YBR034C Misfolding, no gene assigned.
- YBR035C_peptide -> YBR035C_folding in the mitochondrion. YBR035C folding into m, no gene assigned.
- YBR035C_folding -> YBR035C_misfolding in the mitochondrion. YBR035C Misfolding, no gene assigned.
- YBR035C_misfolding -> YBR035C_subunit in the mitochondrion. YBR035C Misfolding, no gene assigned.
- YBR036C_misfolding -> YBR036C_subunit in the cytoplasm. YBR036C_degradation_misfolding_c, no gene assigned.
- 510 H2O + 510 ATP + YBR036C_subunit -> 510 H+ + 510 phosphate + 15 L-glutamate + 15 L-methionine + 24 L-alanine + 10 L-glutamine + 510 ADP + 14 L-aspartate + 23 L-glycine + 11 L-arginine + 25 L-asparagine + 38 L-serine + 7 L-cysteine + 4 L-histidine + 34 L-isoleucine + 17 L-proline + 24 L-threonine + 7 L-tryptophan + 11 L-tyrosine + 47 L-leucine + 18 L-lysine + 22 L-phenylalanine + 28 L-valine in the cytoplasm. r_YBR036C_subunit_degradation, no gene assigned.
- 2 GDP-alpha-D-mannose + YBR036C_M8 -> 2 GDP + YBR036C_M8_GNG_G1 in the Golgi. YBR036C M8 GLNG Golgi N linked glycosylation I sec Och1p complex, no gene assigned.
- 18 GDP-alpha-D-mannose + YBR036C_M8_GNG_G1 -> 18 GDP + YBR036C_M8_GNG_G2 in the Golgi. YBR036C M8 GLNG Golgi N linked glycosylation II sec MPOLI complex, no gene assigned.
- 60 GDP-alpha-D-mannose + YBR036C_M8_GNG_G2 -> 60 GDP + YBR036C_M8_GNG_G3 in the Golgi. YBR036C M8 GLNG Golgi N linked glycosylation III sec MPoLII complex, no gene assigned.
- 2 GDP-alpha-D-mannose + YBR036C_M8_GNG_G3 -> 2 GDP + YBR036C_M8_GNG_G4 in the Golgi. YBR036C M8 GLNG Golgi N linked glycosylation II sec Mnn1p Mnn2p Mnn5p complex, no gene assigned.
- YBR036C_M8_GNG_G4 -> YBR036C_M8_GNG_G4_mature in the Golgi. YBR036C_M8_GNG_G4 Mature, no gene assigned.
- YBR038W_misfolding -> YBR038W_subunit in the cytoplasm. YBR038W_degradation_misfolding_c, no gene assigned.
- 1251 H2O + 1251 ATP + YBR038W_subunit -> 1251 H+ + 1251 phosphate + 50 L-glutamate + 25 L-methionine + 66 L-alanine + 36 L-glutamine + 1251 ADP + 48 L-aspartate + 45 L-glycine + 49 L-arginine + 50 L-asparagine + 89 L-serine + 12 L-cysteine + 21 L-histidine + 53 L-isoleucine + 43 L-proline + 50 L-threonine + 17 L-tryptophan + 43 L-tyrosine + 89 L-leucine + 61 L-lysine + 57 L-phenylalanine + 60 L-valine in the cytoplasm. r_YBR038W_subunit_degradation, no gene assigned.
- 3 GDP-alpha-D-mannose + YBR038W_M8 -> 3 GDP + YBR038W_M8_GNG_G1 in the Golgi. YBR038W M8 GLNG Golgi N linked glycosylation I sec Och1p complex, no gene assigned.
- 27 GDP-alpha-D-mannose + YBR038W_M8_GNG_G1 -> 27 GDP + YBR038W_M8_GNG_G2 in the Golgi. YBR038W M8 GLNG Golgi N linked glycosylation II sec MPOLI complex, no gene assigned.
- 90 GDP-alpha-D-mannose + YBR038W_M8_GNG_G2 -> 90 GDP + YBR038W_M8_GNG_G3 in the Golgi. YBR038W M8 GLNG Golgi N linked glycosylation III sec MPoLII complex, no gene assigned.
- 3 GDP-alpha-D-mannose + YBR038W_M8_GNG_G3 -> 3 GDP + YBR038W_M8_GNG_G4 in the Golgi. YBR038W M8 GLNG Golgi N linked glycosylation II sec Mnn1p Mnn2p Mnn5p complex, no gene assigned.
- YBR038W_M8_GNG_G4 -> YBR038W_M8_GNG_G4_mature in the Golgi. YBR038W_M8_GNG_G4 Mature, no gene assigned.
- YBR039W_peptide -> YBR039W_folding in the mitochondrion. YBR039W folding into m, no gene assigned.
- YBR039W_folding -> YBR039W_misfolding in the mitochondrion. YBR039W Misfolding, no gene assigned.
- YBR039W_misfolding -> YBR039W_subunit in the mitochondrion. YBR039W Misfolding, no gene assigned.
- YBR041W_misfolding -> YBR041W_subunit in the cytoplasm. YBR041W_degradation_misfolding_c, no gene assigned.
- 842 H2O + 842 ATP + YBR041W_subunit -> 842 H+ + 842 phosphate + 35 L-glutamate + 14 L-methionine + 37 L-alanine + 26 L-glutamine + 842 ADP + 36 L-aspartate + 38 L-glycine + 28 L-arginine + 30 L-asparagine + 36 L-serine + 9 L-cysteine + 15 L-histidine + 42 L-isoleucine + 26 L-proline + 41 L-threonine + 13 L-tryptophan + 34 L-tyrosine + 64 L-leucine + 47 L-lysine + 39 L-phenylalanine + 39 L-valine in the cytoplasm. r_YBR041W_subunit_degradation, no gene assigned.
- 4 GDP-alpha-D-mannose + YBR041W_M8 -> 4 GDP + YBR041W_M8_GNG_G1 in the Golgi. YBR041W M8 GLNG Golgi N linked glycosylation I sec Och1p complex, no gene assigned.
- 36 GDP-alpha-D-mannose + YBR041W_M8_GNG_G1 -> 36 GDP + YBR041W_M8_GNG_G2 in the Golgi. YBR041W M8 GLNG Golgi N linked glycosylation II sec MPOLI complex, no gene assigned.
- 120 GDP-alpha-D-mannose + YBR041W_M8_GNG_G2 -> 120 GDP + YBR041W_M8_GNG_G3 in the Golgi. YBR041W M8 GLNG Golgi N linked glycosylation III sec MPoLII complex, no gene assigned.
- 4 GDP-alpha-D-mannose + YBR041W_M8_GNG_G3 -> 4 GDP + YBR041W_M8_GNG_G4 in the Golgi. YBR041W M8 GLNG Golgi N linked glycosylation II sec Mnn1p Mnn2p Mnn5p complex, no gene assigned.
- YBR041W_M8_GNG_G4 -> YBR041W_M8_GNG_G4_mature in the Golgi. YBR041W_M8_GNG_G4 Mature, no gene assigned.
- YBR042C_peptide -> YBR042C_folding in the lipid particle. YBR042C folding into lp, no gene assigned.
- YBR042C_folding -> YBR042C_misfolding in the lipid particle. YBR042C Misfolding, no gene assigned.
- YBR042C_misfolding -> YBR042C_subunit in the lipid particle. YBR042C Misfolding, no gene assigned.
- YBR046C_peptide -> YBR046C_folding in the nucleus. YBR046C folding into n, no gene assigned.
- YBR046C_folding -> YBR046C_misfolding in the nucleus. YBR046C Misfolding, no gene assigned.
- YBR046C_misfolding -> YBR046C_subunit in the nucleus. YBR046C Misfolding, no gene assigned.
- 2 H2O + 2 ATP + YBR058C_A -> 2 H+ + 2 phosphate + 2 ADP + YBR058C_A_misf in the endoplasmic reticulum. YBR058C A ERAD misfold sec Kar2p complex, no gene assigned.
- YBR058C_A_misf -> YBR058C_A_misf_G1 in the endoplasmic reticulum. YBR058C_A_ERAD2B, no gene assigned.
- YBR058C_A_misf_G1 -> YBR058C_A_misf_G2 in the endoplasmic reticulum. YBR058C_A_ER no real function3, no gene assigned.
- YBR058C_A_misf_G2 -> YBR058C_A_misf_G3 in the endoplasmic reticulum. YBR058C_A_ER no real function4, no gene assigned.
- YBR058C_A_misf_G3 -> YBR058C_A_misf_G4 in the endoplasmic reticulum. YBR058C A GPImisfoldII, no gene assigned.
- YBR058C_A_misf_G4 -> YBR058C_A_misf_G5 in the endoplasmic reticulum. YBR058C A sec Cue1p Ubc6p Ubc7p Hrd1p Hrd3p Der1p complex, no gene assigned.
- YBR058C_A_misf_G4 -> YBR058C_A_misf_G5 in the endoplasmic reticulum. YBR058C_A_ERADM2_sec_Cue1p_Ubc6p_Ubc7p_Doa10p_complex, no gene assigned.
- YBR058C_A_misf -> YBR058C_A_misf2 in the endoplasmic reticulum. YBR058C_A_cycle_accumulation, no gene assigned.
- 20 H2O + 20 ATP + YBR058C_A_misf2 -> 20 H+ + 20 phosphate + 20 ADP + YBR058C_A_misfolding_acc in the endoplasmic reticulum. YBR058C A cycle accumulation sec acc kar2p complex, no gene assigned.
- YBR058C_A_misf_G6 -> YBR058C_A_misfolding in the cytoplasm. YBR058C A ERAD sec Dsk2p Rad23p Uba1p complex, no gene assigned.
- YBR058C_A_misfolding -> YBR058C_A_subunit in the cytoplasm. YBR058C_A_degradation_misfolding_c, no gene assigned.
- 104 H2O + 104 ATP + YBR058C_A_subunit -> 104 H+ + 104 phosphate + 5 L-glutamate + 4 L-methionine + 2 L-alanine + L-glutamine + 104 ADP + L-aspartate + 3 L-glycine + 2 L-arginine + 2 L-asparagine + 7 L-serine + L-cysteine + 3 L-histidine + 6 L-isoleucine + 2 L-proline + 6 L-threonine + L-tryptophan + 6 L-tyrosine + 9 L-leucine + 6 L-lysine + 10 L-phenylalanine + 4 L-valine in the cytoplasm. r_YBR058C_A_subunit_degradation, no gene assigned.
- H2O + GTP + YBR058C_A -> H+ + phosphate + GDP + YBR058C_A_COP_coated in the endoplasmic reticulum. YBR058C_A_COPII_TransM_ERGL1B_sec_Sec12p_Sar1p_Sec23p_Sec24p_Bet1p_Bos1p_complex Pre budding complex forming for soluble proteins, no gene assigned.
- YBR058C_A -> YBR058C_A_mature in the Golgi. YBR058C_A Mature, no gene assigned.
- 15 H2O + 15 ATP + YBR068C -> 15 H+ + 15 phosphate + 15 ADP + YBR068C_misf in the endoplasmic reticulum. YBR068C ERAD misfold sec Kar2p complex, no gene assigned.
- YBR068C_misf -> YBR068C_misf_G1 in the endoplasmic reticulum. YBR068C_ERAD2B, no gene assigned.
- YBR068C_misf_G1 -> YBR068C_misf_G2 in the endoplasmic reticulum. YBR068C_ER no real function3, no gene assigned.
- YBR068C_misf_G2 -> YBR068C_misf_G3 in the endoplasmic reticulum. YBR068C_ER no real function4, no gene assigned.
- YBR068C_misf_G3 -> YBR068C_misf_G4 in the endoplasmic reticulum. YBR068C_GPImisfoldII, no gene assigned.
- YBR068C_misf_G4 -> YBR068C_misf_G5 in the endoplasmic reticulum. YBR068C_Survaliancecplx formation of misfoled protein_Yos9p_Hrd3p_Hrd1p_Usa1p_Der1p, no gene assigned.
- YBR068C_misf -> YBR068C_misf2 in the endoplasmic reticulum. YBR068C_cycle_accumulation, no gene assigned.
- 150 H2O + 150 ATP + YBR068C_misf2 -> 150 H+ + 150 phosphate + 150 ADP + YBR068C_misfolding_acc in the endoplasmic reticulum. YBR068C cycle accumulation sec acc kar2p complex, no gene assigned.
- YBR068C_misf_G6 -> YBR068C_misfolding in the cytoplasm. YBR068C ERAD sec Dsk2p Rad23p Uba1p complex, no gene assigned.
- YBR068C_misfolding -> YBR068C_subunit in the cytoplasm. YBR068C_degradation_misfolding_c, no gene assigned.
- 791 H2O + 791 ATP + YBR068C_subunit -> 791 H+ + 791 phosphate + 24 L-glutamate + 18 L-methionine + 50 L-alanine + 16 L-glutamine + 791 ADP + 23 L-aspartate + 48 L-glycine + 22 L-arginine + 26 L-asparagine + 55 L-serine + 10 L-cysteine + 11 L-histidine + 52 L-isoleucine + 19 L-proline + 29 L-threonine + 10 L-tryptophan + 29 L-tyrosine + 54 L-leucine + 30 L-lysine + 45 L-phenylalanine + 39 L-valine in the cytoplasm. r_YBR068C_subunit_degradation, no gene assigned.
- H2O + GTP + YBR068C -> H+ + phosphate + GDP + YBR068C_COP_coated in the endoplasmic reticulum. YBR068C_COPII_TransM_ERGL1B_sec_Sec12p_Sar1p_Sec23p_Sec24p_Bet1p_Bos1p_complex Pre budding complex forming for soluble proteins, no gene assigned.
- YBR068C -> YBR068C_mature in the Golgi. YBR068C Mature, no gene assigned.
- 16 H2O + 16 ATP + YBR069C -> 16 H+ + 16 phosphate + 16 ADP + YBR069C_misf in the endoplasmic reticulum. YBR069C ERAD misfold sec Kar2p complex, no gene assigned.
- YBR069C_misf -> YBR069C_misf_G1 in the endoplasmic reticulum. YBR069C_ERAD2B, no gene assigned.
- YBR069C_misf_G1 -> YBR069C_misf_G2 in the endoplasmic reticulum. YBR069C_ER no real function3, no gene assigned.
- YBR069C_misf_G2 -> YBR069C_misf_G3 in the endoplasmic reticulum. YBR069C_ER no real function4, no gene assigned.
- YBR069C_misf_G3 -> YBR069C_misf_G4 in the endoplasmic reticulum. YBR069C_GPImisfoldII, no gene assigned.
- YBR069C_misf_G4 -> YBR069C_misf_G5 in the endoplasmic reticulum. YBR069C_Survaliancecplx formation of misfoled protein_Yos9p_Hrd3p_Hrd1p_Usa1p_Der1p, no gene assigned.
- YBR069C_misf -> YBR069C_misf2 in the endoplasmic reticulum. YBR069C_cycle_accumulation, no gene assigned.
- 160 H2O + 160 ATP + YBR069C_misf2 -> 160 H+ + 160 phosphate + 160 ADP + YBR069C_misfolding_acc in the endoplasmic reticulum. YBR069C cycle accumulation sec acc kar2p complex, no gene assigned.
- YBR069C_misf_G6 -> YBR069C_misfolding in the cytoplasm. YBR069C ERAD sec Dsk2p Rad23p Uba1p complex, no gene assigned.
- YBR069C_misfolding -> YBR069C_subunit in the cytoplasm. YBR069C_degradation_misfolding_c, no gene assigned.
- 804 H2O + 804 ATP + YBR069C_subunit -> 804 H+ + 804 phosphate + 29 L-glutamate + 13 L-methionine + 46 L-alanine + 19 L-glutamine + 804 ADP + 22 L-aspartate + 43 L-glycine + 23 L-arginine + 26 L-asparagine + 60 L-serine + 14 L-cysteine + 13 L-histidine + 47 L-isoleucine + 23 L-proline + 25 L-threonine + 11 L-tryptophan + 24 L-tyrosine + 60 L-leucine + 30 L-lysine + 40 L-phenylalanine + 52 L-valine in the cytoplasm. r_YBR069C_subunit_degradation, no gene assigned.
- H2O + GTP + YBR069C -> H+ + phosphate + GDP + YBR069C_COP_coated in the endoplasmic reticulum. YBR069C_COPII_TransM_ERGL1B_sec_Sec12p_Sar1p_Sec23p_Sec24p_Bet1p_Bos1p_complex Pre budding complex forming for soluble proteins, no gene assigned.
- YBR069C -> YBR069C_mature in the Golgi. YBR069C Mature, no gene assigned.
- 6 H2O + 6 ATP + YBR070C -> 6 H+ + 6 phosphate + 6 ADP + YBR070C_misf in the endoplasmic reticulum. YBR070C ERAD misfold sec Kar2p complex, no gene assigned.
- YBR070C_misf -> YBR070C_misf_G1 in the endoplasmic reticulum. YBR070C_ERAD2B, no gene assigned.
- YBR070C_misf_G1 -> YBR070C_misf_G2 in the endoplasmic reticulum. YBR070C_ER no real function3, no gene assigned.
- YBR070C_misf_G2 -> YBR070C_misf_G3 in the endoplasmic reticulum. YBR070C_ER no real function4, no gene assigned.
- YBR070C_misf_G3 -> YBR070C_misf_G4 in the endoplasmic reticulum. YBR070C_GPImisfoldII, no gene assigned.
- YBR070C_misf_G4 -> YBR070C_misf_G5 in the endoplasmic reticulum. YBR070C sec Cue1p Ubc6p Ubc7p Hrd1p Hrd3p Der1p complex, no gene assigned.
- YBR070C_misf_G4 -> YBR070C_misf_G5 in the endoplasmic reticulum. YBR070C_ERADM2_sec_Cue1p_Ubc6p_Ubc7p_Doa10p_complex, no gene assigned.
- YBR070C_misf -> YBR070C_misf2 in the endoplasmic reticulum. YBR070C_cycle_accumulation, no gene assigned.
- 60 H2O + 60 ATP + YBR070C_misf2 -> 60 H+ + 60 phosphate + 60 ADP + YBR070C_misfolding_acc in the endoplasmic reticulum. YBR070C cycle accumulation sec acc kar2p complex, no gene assigned.
- YBR070C_misf_G6 -> YBR070C_misfolding in the cytoplasm. YBR070C ERAD sec Dsk2p Rad23p Uba1p complex, no gene assigned.
- YBR070C_misfolding -> YBR070C_subunit in the cytoplasm. YBR070C_degradation_misfolding_c, no gene assigned.
- 280 H2O + 280 ATP + YBR070C_subunit -> 280 H+ + 280 phosphate + 10 L-glutamate + 5 L-methionine + 8 L-alanine + 7 L-glutamine + 280 ADP + 6 L-aspartate + 16 L-glycine + 10 L-arginine + 5 L-asparagine + 15 L-serine + 4 L-cysteine + 7 L-histidine + 18 L-isoleucine + 7 L-proline + 10 L-threonine + 4 L-tryptophan + 8 L-tyrosine + 29 L-leucine + 18 L-lysine + 14 L-phenylalanine + 16 L-valine in the cytoplasm. r_YBR070C_subunit_degradation, no gene assigned.
- H2O + GTP + YBR070C -> H+ + phosphate + GDP + YBR070C_COP_coated in the endoplasmic reticulum. YBR070C_COPII_TransM_ERGL1B_sec_Sec12p_Sar1p_Sec23p_Sec24p_Bet1p_Bos1p_complex Pre budding complex forming for soluble proteins, no gene assigned.
- YBR070C -> YBR070C_mature in the Golgi. YBR070C Mature, no gene assigned.
- YBR084W_peptide -> YBR084W_folding in the mitochondrion. YBR084W folding into m, no gene assigned.
- YBR084W_folding -> YBR084W_misfolding in the mitochondrion. YBR084W Misfolding, no gene assigned.
- YBR084W_misfolding -> YBR084W_subunit in the mitochondrion. YBR084W Misfolding, no gene assigned.
- YBR085W_peptide -> YBR085W_folding in the mitochondrion. YBR085W folding into m, no gene assigned.
- YBR085W_folding -> YBR085W_misfolding in the mitochondrion. YBR085W Misfolding, no gene assigned.
- YBR085W_misfolding -> YBR085W_subunit in the mitochondrion. YBR085W Misfolding, no gene assigned.
- YBR092C_misfolding -> YBR092C_subunit in the cytoplasm. YBR092C_degradation_misfolding_c, no gene assigned.
- 585 H2O + 585 ATP + YBR092C_subunit -> 585 H+ + 585 phosphate + 25 L-glutamate + 10 L-methionine + 31 L-alanine + 16 L-glutamine + 585 ADP + 42 L-aspartate + 31 L-glycine + 15 L-arginine + 29 L-asparagine + 28 L-serine + 8 L-cysteine + 6 L-histidine + 19 L-isoleucine + 14 L-proline + 36 L-threonine + 7 L-tryptophan + 29 L-tyrosine + 37 L-leucine + 20 L-lysine + 27 L-phenylalanine + 21 L-valine in the cytoplasm. r_YBR092C_subunit_degradation, no gene assigned.
- 12 GDP-alpha-D-mannose + YBR092C_M8 -> 12 GDP + YBR092C_M8_GNG_G1 in the Golgi. YBR092C M8 GLNG Golgi N linked glycosylation I sec Och1p complex, no gene assigned.
- 108 GDP-alpha-D-mannose + YBR092C_M8_GNG_G1 -> 108 GDP + YBR092C_M8_GNG_G2 in the Golgi. YBR092C M8 GLNG Golgi N linked glycosylation II sec MPOLI complex, no gene assigned.
- 360 GDP-alpha-D-mannose + YBR092C_M8_GNG_G2 -> 360 GDP + YBR092C_M8_GNG_G3 in the Golgi. YBR092C M8 GLNG Golgi N linked glycosylation III sec MPoLII complex, no gene assigned.
- 12 GDP-alpha-D-mannose + YBR092C_M8_GNG_G3 -> 12 GDP + YBR092C_M8_GNG_G4 in the Golgi. YBR092C M8 GLNG Golgi N linked glycosylation II sec Mnn1p Mnn2p Mnn5p complex, no gene assigned.
- YBR092C_M8_GNG_G4 -> YBR092C_M8_GNG_G4_mature in the Golgi. YBR092C_M8_GNG_G4 Mature, no gene assigned.
- YBR092C_mature -> YBR092C_folding in the endoplasmic reticulum. YBR092C_M8_GNG_G4_mature_GLER3_final demand, no gene assigned.
- YBR093C_misfolding -> YBR093C_subunit in the cytoplasm. YBR093C_degradation_misfolding_c, no gene assigned.
- 585 H2O + 585 ATP + YBR093C_subunit -> 585 H+ + 585 phosphate + 22 L-glutamate + 7 L-methionine + 27 L-alanine + 16 L-glutamine + 585 ADP + 41 L-aspartate + 28 L-glycine + 14 L-arginine + 30 L-asparagine + 34 L-serine + 10 L-cysteine + 9 L-histidine + 20 L-isoleucine + 13 L-proline + 37 L-threonine + 7 L-tryptophan + 30 L-tyrosine + 33 L-leucine + 22 L-lysine + 26 L-phenylalanine + 25 L-valine in the cytoplasm. r_YBR093C_subunit_degradation, no gene assigned.
- 12 GDP-alpha-D-mannose + YBR093C_M8 -> 12 GDP + YBR093C_M8_GNG_G1 in the Golgi. YBR093C M8 GLNG Golgi N linked glycosylation I sec Och1p complex, no gene assigned.
- 108 GDP-alpha-D-mannose + YBR093C_M8_GNG_G1 -> 108 GDP + YBR093C_M8_GNG_G2 in the Golgi. YBR093C M8 GLNG Golgi N linked glycosylation II sec MPOLI complex, no gene assigned.
- 360 GDP-alpha-D-mannose + YBR093C_M8_GNG_G2 -> 360 GDP + YBR093C_M8_GNG_G3 in the Golgi. YBR093C M8 GLNG Golgi N linked glycosylation III sec MPoLII complex, no gene assigned.
- 12 GDP-alpha-D-mannose + YBR093C_M8_GNG_G3 -> 12 GDP + YBR093C_M8_GNG_G4 in the Golgi. YBR093C M8 GLNG Golgi N linked glycosylation II sec Mnn1p Mnn2p Mnn5p complex, no gene assigned.
- YBR093C_M8_GNG_G4 -> YBR093C_M8_GNG_G4_mature in the Golgi. YBR093C_M8_GNG_G4 Mature, no gene assigned.
- 36 H2O + 36 ATP + YBR097W -> 36 H+ + 36 phosphate + 36 ADP + YBR097W_misf in the endoplasmic reticulum. YBR097W ERAD misfold sec Kar2p complex, no gene assigned.
- YBR097W_misf -> YBR097W_misf_G1 in the endoplasmic reticulum. YBR097W_ERAD2B, no gene assigned.
- YBR097W_misf_G1 -> YBR097W_misf_G2 in the endoplasmic reticulum. YBR097W_ER no real function3, no gene assigned.
- YBR097W_misf_G2 -> YBR097W_misf_G3 in the endoplasmic reticulum. YBR097W_ER no real function4, no gene assigned.
- YBR097W_misf_G3 -> YBR097W_misf_G4 in the endoplasmic reticulum. YBR097W_GPImisfoldII, no gene assigned.
- YBR097W_misf_G4 -> YBR097W_misf_G5 in the endoplasmic reticulum. YBR097W_Survaliancecplx formation of misfoled protein_Yos9p_Hrd3p_Hrd1p_Usa1p_Der1p, no gene assigned.
- YBR097W_misf -> YBR097W_misf2 in the endoplasmic reticulum. YBR097W_cycle_accumulation, no gene assigned.
- 360 H2O + 360 ATP + YBR097W_misf2 -> 360 H+ + 360 phosphate + 360 ADP + YBR097W_misfolding_acc in the endoplasmic reticulum. YBR097W cycle accumulation sec acc kar2p complex, no gene assigned.
- YBR097W_misf_G6 -> YBR097W_misfolding in the cytoplasm. YBR097W ERAD sec Dsk2p Rad23p Uba1p complex, no gene assigned.
- YBR097W_misfolding -> YBR097W_subunit in the cytoplasm. YBR097W_degradation_misfolding_c, no gene assigned.
- 1890 H2O + 1890 ATP + YBR097W_subunit -> 1890 H+ + 1890 phosphate + 85 L-glutamate + 25 L-methionine + 49 L-alanine + 51 L-glutamine + 1890 ADP + 77 L-aspartate + 49 L-glycine + 62 L-arginine + 106 L-asparagine + 140 L-serine + 29 L-cysteine + 26 L-histidine + 137 L-isoleucine + 53 L-proline + 84 L-threonine + 11 L-tryptophan + 54 L-tyrosine + 157 L-leucine + 91 L-lysine + 80 L-phenylalanine + 89 L-valine in the cytoplasm. r_YBR097W_subunit_degradation, no gene assigned.
- H2O + GTP + YBR097W -> H+ + phosphate + GDP + YBR097W_COP_coated in the endoplasmic reticulum. YBR097W_s_COPII_normal_ERGL1A_sec_Sec12p_Sar1p_Sec23p_Sec24p_Erv29p_Bet1p_Bos1p_complex Pre budding complex forming for soluble proteins, no gene assigned.
- YBR097W -> YBR097W_mature in the Golgi. YBR097W Mature, no gene assigned.
- YBR097W_mature -> YBR097W_folding in the Golgi. YBR097W mature transportFromGolgiToOthercompartment, no gene assigned.
- YBR110W_misfolding -> YBR110W_subunit in the cytoplasm. YBR110W_degradation_misfolding_c, no gene assigned.
- 556 H2O + 556 ATP + YBR110W_subunit -> 556 H+ + 556 phosphate + 19 L-glutamate + 12 L-methionine + 16 L-alanine + 15 L-glutamine + 556 ADP + 25 L-aspartate + 22 L-glycine + 15 L-arginine + 16 L-asparagine + 30 L-serine + 7 L-cysteine + 11 L-histidine + 36 L-isoleucine + 19 L-proline + 17 L-threonine + 7 L-tryptophan + 23 L-tyrosine + 51 L-leucine + 38 L-lysine + 21 L-phenylalanine + 29 L-valine in the cytoplasm. r_YBR110W_subunit_degradation, no gene assigned.
- 3 GDP-alpha-D-mannose + YBR110W_M8 -> 3 GDP + YBR110W_M8_GNG_G1 in the Golgi. YBR110W M8 GLNG Golgi N linked glycosylation I sec Och1p complex, no gene assigned.
- 27 GDP-alpha-D-mannose + YBR110W_M8_GNG_G1 -> 27 GDP + YBR110W_M8_GNG_G2 in the Golgi. YBR110W M8 GLNG Golgi N linked glycosylation II sec MPOLI complex, no gene assigned.
- 90 GDP-alpha-D-mannose + YBR110W_M8_GNG_G2 -> 90 GDP + YBR110W_M8_GNG_G3 in the Golgi. YBR110W M8 GLNG Golgi N linked glycosylation III sec MPoLII complex, no gene assigned.
- 3 GDP-alpha-D-mannose + YBR110W_M8_GNG_G3 -> 3 GDP + YBR110W_M8_GNG_G4 in the Golgi. YBR110W M8 GLNG Golgi N linked glycosylation II sec Mnn1p Mnn2p Mnn5p complex, no gene assigned.
- YBR110W_M8_GNG_G4 -> YBR110W_M8_GNG_G4_mature in the Golgi. YBR110W_M8_GNG_G4 Mature, no gene assigned.
- YBR111C_peptide -> YBR111C_folding in the nucleus. YBR111C folding into n, no gene assigned.
- YBR111C_folding -> YBR111C_misfolding in the nucleus. YBR111C Misfolding, no gene assigned.
- YBR111C_misfolding -> YBR111C_subunit in the nucleus. YBR111C Misfolding, no gene assigned.
- YBR117C_peptide -> YBR117C_folding in the nucleus. YBR117C folding into n, no gene assigned.
- YBR117C_folding -> YBR117C_misfolding in the nucleus. YBR117C Misfolding, no gene assigned.
- YBR117C_misfolding -> YBR117C_subunit in the nucleus. YBR117C Misfolding, no gene assigned.
- 13 H2O + 13 ATP + YBR127C -> 13 H+ + 13 phosphate + 13 ADP + YBR127C_misf in the endoplasmic reticulum. YBR127C ERAD misfold sec Kar2p complex, no gene assigned.
- YBR127C_misf -> YBR127C_misf_G1 in the endoplasmic reticulum. YBR127C_ERAD2B, no gene assigned.
- YBR127C_misf_G1 -> YBR127C_misf_G2 in the endoplasmic reticulum. YBR127C_ER no real function3, no gene assigned.
- YBR127C_misf_G2 -> YBR127C_misf_G3 in the endoplasmic reticulum. YBR127C_ER no real function4, no gene assigned.
- YBR127C_misf_G3 -> YBR127C_misf_G4 in the endoplasmic reticulum. YBR127C_GPImisfoldII, no gene assigned.
- YBR127C_misf_G4 -> YBR127C_misf_G5 in the endoplasmic reticulum. YBR127C_Survaliancecplx formation of misfoled protein_Yos9p_Hrd3p_Hrd1p_Usa1p_Der1p, no gene assigned.
- YBR127C_misf -> YBR127C_misf2 in the endoplasmic reticulum. YBR127C_cycle_accumulation, no gene assigned.
- 130 H2O + 130 ATP + YBR127C_misf2 -> 130 H+ + 130 phosphate + 130 ADP + YBR127C_misfolding_acc in the endoplasmic reticulum. YBR127C cycle accumulation sec acc kar2p complex, no gene assigned.
- YBR127C_misf_G6 -> YBR127C_misfolding in the cytoplasm. YBR127C ERAD sec Dsk2p Rad23p Uba1p complex, no gene assigned.
- YBR127C_misfolding -> YBR127C_subunit in the cytoplasm. YBR127C_degradation_misfolding_c, no gene assigned.
- 672 H2O + 672 ATP + YBR127C_subunit -> 672 H+ + 672 phosphate + 44 L-glutamate + 13 L-methionine + 36 L-alanine + 16 L-glutamine + 672 ADP + 36 L-aspartate + 37 L-glycine + 33 L-arginine + 23 L-asparagine + 33 L-serine + L-cysteine + 7 L-histidine + 42 L-isoleucine + 27 L-proline + 31 L-threonine + L-tryptophan + 19 L-tyrosine + 42 L-leucine + 26 L-lysine + 20 L-phenylalanine + 31 L-valine in the cytoplasm. r_YBR127C_subunit_degradation, no gene assigned.
- H2O + GTP + YBR127C -> H+ + phosphate + GDP + YBR127C_COP_coated in the endoplasmic reticulum. YBR127C_s_COPII_normal_ERGL1A_sec_Sec12p_Sar1p_Sec23p_Sec24p_Erv29p_Bet1p_Bos1p_complex Pre budding complex forming for soluble proteins, no gene assigned.
- YBR127C -> YBR127C_mature in the Golgi. YBR127C Mature, no gene assigned.
- 15 H2O + 15 ATP + YBR132C -> 15 H+ + 15 phosphate + 15 ADP + YBR132C_misf in the endoplasmic reticulum. YBR132C ERAD misfold sec Kar2p complex, no gene assigned.
- YBR132C_misf -> YBR132C_misf_G1 in the endoplasmic reticulum. YBR132C_ERAD2B, no gene assigned.
- YBR132C_misf_G1 -> YBR132C_misf_G2 in the endoplasmic reticulum. YBR132C_ER no real function3, no gene assigned.
- YBR132C_misf_G2 -> YBR132C_misf_G3 in the endoplasmic reticulum. YBR132C_ER no real function4, no gene assigned.
- YBR132C_misf_G3 -> YBR132C_misf_G4 in the endoplasmic reticulum. YBR132C_GPImisfoldII, no gene assigned.
- YBR132C_misf_G4 -> YBR132C_misf_G5 in the endoplasmic reticulum. YBR132C_Survaliancecplx formation of misfoled protein_Yos9p_Hrd3p_Hrd1p_Usa1p_Der1p, no gene assigned.
- YBR132C_misf -> YBR132C_misf2 in the endoplasmic reticulum. YBR132C_cycle_accumulation, no gene assigned.
- 150 H2O + 150 ATP + YBR132C_misf2 -> 150 H+ + 150 phosphate + 150 ADP + YBR132C_misfolding_acc in the endoplasmic reticulum. YBR132C cycle accumulation sec acc kar2p complex, no gene assigned.
- YBR132C_misf_G6 -> YBR132C_misfolding in the cytoplasm. YBR132C ERAD sec Dsk2p Rad23p Uba1p complex, no gene assigned.
- YBR132C_misfolding -> YBR132C_subunit in the cytoplasm. YBR132C_degradation_misfolding_c, no gene assigned.
- 774 H2O + 774 ATP + YBR132C_subunit -> 774 H+ + 774 phosphate + 28 L-glutamate + 12 L-methionine + 42 L-alanine + 14 L-glutamine + 774 ADP + 25 L-aspartate + 39 L-glycine + 24 L-arginine + 25 L-asparagine + 45 L-serine + 14 L-cysteine + 11 L-histidine + 52 L-isoleucine + 26 L-proline + 29 L-threonine + 11 L-tryptophan + 31 L-tyrosine + 57 L-leucine + 28 L-lysine + 42 L-phenylalanine + 42 L-valine in the cytoplasm. r_YBR132C_subunit_degradation, no gene assigned.
- H2O + GTP + YBR132C -> H+ + phosphate + GDP + YBR132C_COP_coated in the endoplasmic reticulum. YBR132C_COPII_TransM_ERGL1B_sec_Sec12p_Sar1p_Sec23p_Sec24p_Bet1p_Bos1p_complex Pre budding complex forming for soluble proteins, no gene assigned.
- YBR132C -> YBR132C_mature in the Golgi. YBR132C Mature, no gene assigned.
- YBR145W_peptide -> YBR145W_folding in the nucleus. YBR145W folding into n, no gene assigned.
- YBR145W_folding -> YBR145W_misfolding in the nucleus. YBR145W Misfolding, no gene assigned.
- YBR145W_misfolding -> YBR145W_subunit in the nucleus. YBR145W Misfolding, no gene assigned.
- YBR147W_peptide -> YBR147W_folding in the mitochondrion. YBR147W folding into m, no gene assigned.
- YBR147W_folding -> YBR147W_misfolding in the mitochondrion. YBR147W Misfolding, no gene assigned.
- YBR147W_misfolding -> YBR147W_subunit in the mitochondrion. YBR147W Misfolding, no gene assigned.
- 9 H2O + 9 ATP + YBR159W -> 9 H+ + 9 phosphate + 9 ADP + YBR159W_misf in the endoplasmic reticulum. YBR159W ERAD misfold sec Kar2p complex, no gene assigned.
- YBR159W_misf -> YBR159W_misf_G1 in the endoplasmic reticulum. YBR159W_ERAD2B, no gene assigned.
- YBR159W_misf_G1 -> YBR159W_misf_G2 in the endoplasmic reticulum. YBR159W_ER no real function3, no gene assigned.
- YBR159W_misf_G2 -> YBR159W_misf_G3 in the endoplasmic reticulum. YBR159W_ER no real function4, no gene assigned.
- YBR159W_misf_G3 -> YBR159W_misf_G4 in the endoplasmic reticulum. YBR159W_GPImisfoldII, no gene assigned.
- YBR159W_misf_G4 -> YBR159W_misf_G5 in the endoplasmic reticulum. YBR159W sec Cue1p Ubc6p Ubc7p Hrd1p Hrd3p Der1p complex, no gene assigned.
- YBR159W_misf_G4 -> YBR159W_misf_G5 in the endoplasmic reticulum. YBR159W_ERADM2_sec_Cue1p_Ubc6p_Ubc7p_Doa10p_complex, no gene assigned.
- YBR159W_misf -> YBR159W_misf2 in the endoplasmic reticulum. YBR159W_cycle_accumulation, no gene assigned.
- 90 H2O + 90 ATP + YBR159W_misf2 -> 90 H+ + 90 phosphate + 90 ADP + YBR159W_misfolding_acc in the endoplasmic reticulum. YBR159W cycle accumulation sec acc kar2p complex, no gene assigned.
- YBR159W_misf_G6 -> YBR159W_misfolding in the cytoplasm. YBR159W ERAD sec Dsk2p Rad23p Uba1p complex, no gene assigned.
- YBR159W_misfolding -> YBR159W_subunit in the cytoplasm. YBR159W_degradation_misfolding_c, no gene assigned.
- 423 H2O + 423 ATP + YBR159W_subunit -> 423 H+ + 423 phosphate + 19 L-glutamate + 6 L-methionine + 23 L-alanine + 13 L-glutamine + 423 ADP + 8 L-aspartate + 20 L-glycine + 15 L-arginine + 13 L-asparagine + 29 L-serine + 4 L-cysteine + 5 L-histidine + 29 L-isoleucine + 10 L-proline + 22 L-threonine + 3 L-tryptophan + 10 L-tyrosine + 35 L-leucine + 26 L-lysine + 14 L-phenylalanine + 23 L-valine in the cytoplasm. r_YBR159W_subunit_degradation, no gene assigned.
- H2O + GTP + YBR159W -> H+ + phosphate + GDP + YBR159W_COP_coated in the endoplasmic reticulum. YBR159W_COPII_TransM_ERGL1B_sec_Sec12p_Sar1p_Sec23p_Sec24p_Bet1p_Bos1p_complex Pre budding complex forming for soluble proteins, no gene assigned.
- YBR159W -> YBR159W_mature in the Golgi. YBR159W Mature, no gene assigned.
- 9 H2O + 9 ATP + YBR161W -> 9 H+ + 9 phosphate + 9 ADP + YBR161W_misf in the endoplasmic reticulum. YBR161W ERAD misfold sec Kar2p complex, no gene assigned.
- YBR161W_misf -> YBR161W_misf_G1 in the endoplasmic reticulum. YBR161W_ERAD2B, no gene assigned.
- YBR161W_misf_G1 -> YBR161W_misf_G2 in the endoplasmic reticulum. YBR161W_ER no real function3, no gene assigned.
- YBR161W_misf_G2 -> YBR161W_misf_G3 in the endoplasmic reticulum. YBR161W_ER no real function4, no gene assigned.
- YBR161W_misf_G3 -> YBR161W_misf_G4 in the endoplasmic reticulum. YBR161W_GPImisfoldII, no gene assigned.
- YBR161W_misf_G4 -> YBR161W_misf_G5 in the endoplasmic reticulum. YBR161W_Survaliancecplx formation of misfoled protein_Yos9p_Hrd3p_Hrd1p_Usa1p_Der1p, no gene assigned.